One subsystem of AGORA2 Gea obscuriglobus UQM 2246, a genome-scale metabolic model of Gea obscuriglobus UQM 2246, version 2.01: 16 reactions and 10 genes.
Reactions are grouped by the subsystem they have in other AGORA2 strains.

reaction | equation | compartment | EC | gene rule | PMID
1-deoxy-D-xylulose 5-phosphate synthase | Glyceraldehyde 3-phosphate + H+ + Pyruvate => CO2 + 1-deoxy-D-xylulose 5-phosphate | cytoplasm | 4.1.3.37 | GEMOB_RS29995 | -
1-deoxy-D-xylulose reductoisomerase, reversible | 1-deoxy-D-xylulose 5-phosphate + H+ + NADPH <=> 2-C-methyl-D-erythritol 4-phosphate + NADP+ | cytoplasm | 1.1.1.267 | GEMOB_RS44000 | -
2-C-methyl-D-erythritol 4-phosphate cytidylyltransferase | 2-C-methyl-D-erythritol 4-phosphate + CTP + H+ => 4-(cytidine 5-diphospho)-2-C-methyl-D-erythritol + Diphosphate | cytoplasm | 2.7.7.60 | GEMOB_RS38115 | -
4-(cytidine 5-diphospho)-2-C-methyl-D-erythritol kinase | 4-(cytidine 5-diphospho)-2-C-methyl-D-erythritol + ATP => 2-phospho-4-(cytidine 5-diphospho)-2-C-methyl-D-erythritol + ADP + H+ | cytoplasm | 2.7.1.148 | GEMOB_RS45835 or GEMOB_RS20830 | -
2-C-methyl-D-erythritol 2,4-cyclodiphosphate synthase | 2-phospho-4-(cytidine 5-diphospho)-2-C-methyl-D-erythritol => 2-C-methyl-D-erythritol 2,4-cyclodiphosphate + CMP | cytoplasm | 4.6.1.12 | GEMOB_RS11150 | -
2C-methyl-D-erythritol 2,4 cyclodiphosphate dehydratase | 2-C-methyl-D-erythritol 2,4-cyclodiphosphate + NADH => 1-hydroxy-2-methyl-2-(E)-butenyl 4-diphosphate + H2O + NAD+ | cytoplasm | 1.17.7.1 | GEMOB_RS33920 | -
1-hydroxy-2-methyl-2-(E)-butenyl 4-diphosphate reductase (dmpp) | 1-hydroxy-2-methyl-2-(E)-butenyl 4-diphosphate + H+ + NADH => Dimethylallyl diphosphate + H2O + NAD+ | cytoplasm | 1.17.1.2 | GEMOB_RS25085 | -
4-hydroxy-3-methylbut-2-enyl diphosphate reductase (NADP), reversible | 1-hydroxy-2-methyl-2-(E)-butenyl 4-diphosphate + H+ + NADPH <=> Dimethylallyl diphosphate + H2O + NADP+ | cytoplasm | 1.17.1.2 | GEMOB_RS25085 | -
1-hydroxy-2-methyl-2-(E)-butenyl 4-diphosphate reductase (ipdp) | 1-hydroxy-2-methyl-2-(E)-butenyl 4-diphosphate + H+ + NADH => H2O + Isopentenyl diphosphate + NAD+ | cytoplasm | 1.17.1.2 | GEMOB_RS25085 | -
all-trans-Heptaprenyltransferase | all-trans-Heptaprenyl diphosphate + Isopentenyl diphosphate => all-trans-Octaprenyl diphosphate + Diphosphate | cytoplasm | 2.5.1.90 | - | -
trans-hexaprenyltranstransferase | all-trans-Hexaprenyl diphosphate + Isopentenyl diphosphate => all-trans-Heptaprenyl diphosphate + Diphosphate | cytoplasm | 2.5.1.30 | - | -
Hexaprenyl-pyrophosphate-synthase | Farnesyl diphosphate + 3 Isopentenyl diphosphate => all-trans-Hexaprenyl diphosphate + 3 Diphosphate | cytoplasm | 2.5.1.83 | - | -
isopentenyl-diphosphateNAD(P)+ oxidoreductase | 1-hydroxy-2-methyl-2-(E)-butenyl 4-diphosphate + H+ + NADPH => H2O + Isopentenyl diphosphate + NADP+ | cytoplasm | 1.17.1.2 | GEMOB_RS25085 | -
geranylgeranyltransferase | 2 2-trans,6-trans,10-trans-geranylgeranyl diphosphate(3-) <=> Prephytoene diphosphate + Diphosphate | cytoplasm | 2.5.1.32 | GEMOB_RS04960 or GEMOB_RS40810 | -
geranylgeranyltransferase | Prephytoene diphosphate <=> Phytoene + Diphosphate | cytoplasm | 2.5.1.32 | GEMOB_RS04960 or GEMOB_RS40810 | -
geranylgeranyltransferase | Prephytoene diphosphate <=> 15-cis-Phytoene + Diphosphate | cytoplasm | 2.5.1.32 | GEMOB_RS40810 or GEMOB_RS04960 | -

Genes: GEMOB_RS45835, GEMOB_RS20830, GEMOB_RS25085, GEMOB_RS44000, GEMOB_RS29995, GEMOB_RS04960, GEMOB_RS40810, GEMOB_RS33920, GEMOB_RS11150, GEMOB_RS38115

Subsystem: Terpenoid backbone biosynthesis